A KEGG organism pathway
Organism: Anaerococcus sp. AH8042_DFU013_CI05 (Prokaryotes > Bacteria > other Bacillota > Anaerococcus)
The steps and any description are KEGG's general ones. This genome's genes are matched to them by orthology.
Only part of this genome's gene assignments is listed here.

Reaction sequence 1 (genes listed for only part of it):
(1) alpha-D-Glucose => alpha-D-Glucose 6-phosphate. ATP + alpha-D-Glucose <=> ADP + alpha-D-Glucose 6-phosphate (R01786, EC 2.7.1.2). Catalysed by glucokinase: ACKRLN_03030.
(2) alpha-D-Glucose 6-phosphate <=> D-Fructose 6-phosphate. Reaction R13199.
(3) D-Fructose 6-phosphate => D-Fructose 1,6-bisphosphate. Reaction R00756 or R05805.
(4) D-Fructose 1,6-bisphosphate <=> Glycerone phosphate + D-Glyceraldehyde 3-phosphate (R01068, EC 4.1.2.13). Catalysed by fructose-bisphosphate aldolase, class II: fba (ACKRLN_03945).
(5) Glycerone phosphate <=> D-Glyceraldehyde 3-phosphate. D-Glyceraldehyde 3-phosphate <=> Glycerone phosphate (R01015, EC 5.3.1.1). Catalysed by triosephosphate isomerase (TIM): tpiA (ACKRLN_02690).
(6) D-Glyceraldehyde 3-phosphate <=> 3-Phospho-D-glyceroyl phosphate. D-Glyceraldehyde 3-phosphate + Orthophosphate + NAD+ <=> 3-Phospho-D-glyceroyl phosphate + NADH + H+ (R01061, EC 1.2.1.12). Catalysed by glyceraldehyde 3-phosphate dehydrogenase (phosphorylating): gap (ACKRLN_02680).
(7) 3-Phospho-D-glyceroyl phosphate <=> 3-Phospho-D-glycerate. Reaction R01512.
(8) 3-Phospho-D-glycerate <=> 2-Phospho-D-glycerate. 2-Phospho-D-glycerate <=> 3-Phospho-D-glycerate (R01518, EC 5.4.2.11). Catalysed by 2,3-bisphosphoglycerate-dependent phosphoglycerate mutase: gpmA (ACKRLN_08775).
(9) 2-Phospho-D-glycerate <=> Phosphoenolpyruvate. 2-Phospho-D-glycerate <=> Phosphoenolpyruvate + H2O (R00658, EC 4.2.1.11). Catalysed by enolase 1/2/3: eno (ACKRLN_02695).
(10) Phosphoenolpyruvate => Pyruvate. ATP + Pyruvate <=> ADP + Phosphoenolpyruvate (R00200, EC 2.7.1.40). Catalysed by pyruvate kinase: pyk (ACKRLN_04910).

Reaction sequence 2:
(1) D-Fructose 6-phosphate + D-Glyceraldehyde 3-phosphate <=> D-Erythrose 4-phosphate + D-Xylulose 5-phosphate (R01067, EC 2.2.1.1). Catalysed by transketolase: tkt (ACKRLN_06875).
(2) D-Erythrose 4-phosphate + D-Fructose 6-phosphate <=> Sedoheptulose 7-phosphate + D-Glyceraldehyde 3-phosphate. Sedoheptulose 7-phosphate + D-Glyceraldehyde 3-phosphate <=> D-Erythrose 4-phosphate + D-Fructose 6-phosphate (R08575, EC 2.2.1.2). Catalysed by transaldolase: fsa (ACKRLN_06880).
(3) Sedoheptulose 7-phosphate + D-Glyceraldehyde 3-phosphate <=> D-Ribose 5-phosphate + D-Xylulose 5-phosphate (R01641, EC 2.2.1.1). Catalysed by transketolase: tkt.
(4) D-Xylulose 5-phosphate <=> D-Ribulose 5-phosphate. D-Ribulose 5-phosphate <=> D-Xylulose 5-phosphate (R01529, EC 5.1.3.1). Catalysed by ribulose-phosphate 3-epimerase: rpe (ACKRLN_04955).
(5) D-Ribulose 5-phosphate <=> D-Ribose 5-phosphate. D-Ribose 5-phosphate <=> D-Ribulose 5-phosphate (R01056, EC 5.3.1.6). Catalysed by ribose 5-phosphate isomerase B: rpiB (ACKRLN_03425).

Reaction sequence 3:
(1) L-Serine => O-Acetyl-L-serine. L-Serine + Acetyl-CoA <=> O-Acetyl-L-serine + CoA (R00586, EC 2.3.1.30). Catalysed by serine O-acetyltransferase: epsC (ACKRLN_00490).
(2) O-Acetyl-L-serine + Hydrogen sulfide => L-Cysteine. O-Acetyl-L-serine + Hydrogen sulfide <=> L-Cysteine + Acetate (R00897, EC 2.5.1.47). Catalysed by cysteine synthase: cysK (ACKRLN_00485).

Further reactions:
* Acetyl-CoA <=> Pyruvate. 2 Reduced ferredoxin + Acetyl-CoA + CO2 + 2 H+ <=> 2 Oxidized ferredoxin + Pyruvate + CoA (R01196, EC 1.2.7.1). Catalysed by pyruvate-ferredoxin/flavodoxin oxidoreductase: nifJ (ACKRLN_02415).
* D-Erythrose 4-phosphate + Glycerone phosphate => Sedoheptulose 1,7-bisphosphate. Sedoheptulose 1,7-bisphosphate <=> Glycerone phosphate + D-Erythrose 4-phosphate (R01829, EC 4.1.2.13). Catalysed by fructose-bisphosphate aldolase, class II: fba.
* Acetyl-CoA <=> Pyruvate. Pyruvate + CoA + Oxidized flavodoxin <=> Acetyl-CoA + CO2 + Reduced flavodoxin (R10866, EC 1.2.8.1). Catalysed by pyruvate-ferredoxin/flavodoxin oxidoreductase: nifJ.
* Pyruvate => Phosphoenolpyruvate. ATP + Pyruvate + Orthophosphate <=> AMP + Phosphoenolpyruvate + Diphosphate (R00206, EC 2.7.9.1). Catalysed by pyruvate, orthophosphate dikinase: ppdK (ACKRLN_04525).
* Glycine => L-Serine. 5,10-Methylenetetrahydrofolate + Glycine + H2O <=> Tetrahydrofolate + L-Serine (R00945, EC 2.1.2.1). Catalysed by glycine hydroxymethyltransferase: glyA (ACKRLN_03140).
* Acetyl phosphate <=> Acetyl-CoA. Acetyl-CoA + Orthophosphate <=> CoA + Acetyl phosphate (R00230, EC 2.3.1.8). Catalysed by phosphate acetyltransferase: pta (ACKRLN_07510).
* L-Serine => Ammonia + Pyruvate. L-Serine <=> Pyruvate + Ammonia (R00220, EC 4.3.1.19). Catalysed by threonine dehydratase: ilvA (ACKRLN_00560).

Name of this pathway: Carbon metabolism - Anaerococcus sp. AH8042_DFU013_CI05
KEGG pathway anz01200
Class: Pathway map

Modules complete in this genome:
* Cysteine biosynthesis, serine => cysteine (M00021)
* Glycolysis, core module involving three-carbon compounds (M00002)
* Glycolysis (Embden-Meyerhof pathway), glucose => pyruvate (M00001)
* Pentose phosphate pathway, non-oxidative phase, fructose-6P => ribose-5P (M00007)
* Phosphate acetyltransferase-acetate kinase pathway, acetyl-CoA => acetate (M00579)
* Pyruvate oxidation, pyruvate => acetyl-CoA (M00307)
